One subsystem of Dermacoccus_nishinomiyaensis (opencobra/cobratoolbox), a genome-scale metabolic model of Dermacoccus nishinomiyaensis: 6 reactions and 9 genes.

1. Propanoate:CoA ligase (AMP-forming) irreversible
   2 H+ + ATP + propionate => Diphosphate + Propinol adenylate  (cytosol)
   Genes: g.244937.CDS.2415 or g.244937.CDS.2523 or g.244937.CDS.1468

2. Propinol adenylate:CoA ligase (AMP-forming) Propanoate metabolism EC:6.2.1.17 EC:6.2.1.1
   CoA + Propinol adenylate <=> 2 H+ + AMP + Propanoyl-CoA  (cytosol)
   Genes: g.244937.CDS.2523 or g.244937.CDS.1468 or g.244937.CDS.2415

3. D-Glyceraldehyde:NAD+ oxidoreductase Glycerolipid metabolism EC:1.2.1.3
   H2O + NAD+ + D-Glyceraldehyde <=> 2 H+ + NADH + D-glycerate  (cytosol)
   Genes: g.244937.CDS.2756 or g.244937.CDS.2256 or g.244937.CDS.440 or g.244937.CDS.182

4. ATP:(R)-glycerate 3-phosphotransferase Glycine, serine and threonine metabolism EC:2.7.1.31
   ATP + D-glycerate => H+ + ADP + 3-Phospho-D-glycerate  (cytosol)
   Genes: g.244937.CDS.189

5. Isocitrate:NADP+ oxidoreductase (decarboxylating) Citrate cycle (TCA cycle) EC:1.1.1.42
   NADP+ + Isocitrate <=> H+ + NADPH + oxalatosuccinate(3-)  (cytosol)
   Genes: g.244937.CDS.1941

6. Oxalosuccinate:NADP+ oxidoreductase (decarboxylating) Citrate cycle (TCA cycle) EC:1.1.1.42
   H+ + oxalatosuccinate(3-) => 2-Oxoglutarate + CO2  (cytosol)
   Genes: g.244937.CDS.1941

Subsystem: Unassigned